COA SYNTHESIS in Leuconostoc citreum
Subsystem of Leuconostoc citreum 1300 LCIT 132 3537 30873 (ModelSEED/AGORA2_models), a genome-scale metabolic model of Leuconostoc citreum. It holds 3 reactions and 4 genes.
The model file names no subsystems; reactions are grouped by the subsystem or pathway that their identifiers have in BiGG, VMH, KEGG or MetaCyc, so a group may be only a fragment of its pathway.

1. 2 dehydropantoate 2 reductase, EC 1.1.1.169
   2-Dehydropantoate + H+ + NADPH <=> NADP+ + (R)-Pantoate  (cytoplasm)
   Genes: ADC70_RS02595 or ADC70_RS05170

2. Phosphopantetheine Adenylyltransferase (Ec 2.7.7.3)
   ATP + H+ + Pantetheine 4-phosphate => Dephospho-CoA + Diphosphate  (cytoplasm)
   Genes: ADC70_RS01345

3. (R)-4-Phosphopantothenate:L-Cysteine Ligase Ec:6.3.2.5
   D-4-Phosphopantothenate + CTP + L-cysteine => N-((R)-4-Phosphopantothenoyl)-L-cysteine + CMP + H+ + Diphosphate  (cytoplasm)
   Genes: ADC70_RS07790

Genes: ADC70_RS02595, ADC70_RS05170, ADC70_RS01345, ADC70_RS07790